De Novo Triacylglycerol Biosynthesis TG(20:4(5Z,8Z,11Z,14Z)/22:5(7Z,10Z,13Z,16Z,19Z)/20:5(5Z,8Z,11Z,14Z,17Z)) (SMP0173513)

Organism: Rattus norvegicus
Category: Metabolite Pathway / Metabolic
Propagated by homology from SMP0024962

Summary
A triglyceride (TG, triacylglycerol, TAG, or triacylglyceride) is an ester derived from glycerol and three fatty acids. Triglycerides are the main constituents of body fat in humans and other animals, as well as vegetable fat. They are also present in the blood to enable the bidirectional transference of adipose fat and blood glucose from the liver, and are a major component of human skin oils. (Wikipedia) De novo biosynthesis of triglycerides is also known as the phosphatidic acid pathway, and it is mainly associated with the liver and adipose tissue. All membrane-localized enzymes are coloured dark green in the image. First, dihydroxyacetone phosphate (or glycerone phosphate) from glycolysis is used by the cytosolic enzyme glycerol-3-phosphate dehydrogenase [NAD(+)] to synthesize sn-glycerol 3-phosphate. Second, the mitochondrial outer membrane enzyme glycerol-3-phosphate acyltransferase esterifies an acyl-group to the sn-1 position of sn-glycerol 3-phosphate to form 1-acyl-sn-glycerol 3-phosphate (lysophosphatidic acid or LPA). The next three steps are localized to the endoplasmic reticulum membrane. The enzyme 1-acyl-sn-glycerol-3-phosphate acyltransferase converts LPA into phosphatidic acid (1,2-diacyl-sn-glycerol 3-phosphate) by esterifying an acyl-group to the sn-2 position of the glycerol backbone. Next, magnesium-dependent phosphatidate phosphatase catalyzes the conversion of phosphatidic acid into diacylglycerol. Last, the enzyme diacylglycerol O-acyltransferase synthesizes triacylglycerol from diacylglycerol and a fatty acyl-CoA.

Reactions among these elements
1. Dihydroxyacetone phosphate + NADH => Glycerol 3-phosphate + NAD; enzyme: Glycerol-3-phosphate dehydrogenase [NAD(+)], cytoplasmic
2. Arachidonyl-CoA + Glycerol 3-phosphate => Coenzyme A + LysoPA(20:4(5Z,8Z,11Z,14Z)/0:0); enzyme: Glycerol-3-phosphate acyltransferase (Gpat2)
3. LysoPA(20:4(5Z,8Z,11Z,14Z)/0:0) + Clupanodonoyl-CoA => Coenzyme A + PA(20:4(5Z,8Z,11Z,14Z)/22:5(7Z,10Z,13Z,16Z,19Z)); enzyme: 1-Acyl-sn-glycerol-3-phosphate acyltransferase
4. PA(20:4(5Z,8Z,11Z,14Z)/22:5(7Z,10Z,13Z,16Z,19Z)) + Water => DG(20:4(5Z,8Z,11Z,14Z)/22:5(7Z,10Z,13Z,16Z,19Z)/0:0) + Phosphate; enzyme: Phosphatidate phosphatase
5. DG(20:4(5Z,8Z,11Z,14Z)/22:5(7Z,10Z,13Z,16Z,19Z)/0:0) + Eicosapentaenoyl-CoA => TG(20:4(5Z,8Z,11Z,14Z)/22:5(7Z,10Z,13Z,16Z,19Z)/20:5(5Z,8Z,11Z,14Z,17Z)) + Coenzyme A; enzyme: Diacylglycerol O-acyltransferase

Proteins
Glycerol-3-phosphate dehydrogenase [NAD(+)], cytoplasmic (Gpd1, Q5I0F4)

Metabolites
Arachidonyl-CoA; Clupanodonoyl-CoA; Coenzyme A; DG(20:4(5Z,8Z,11Z,14Z)/22:5(7Z,10Z,13Z,16Z,19Z)/0:0); Dihydroxyacetone phosphate; Eicosapentaenoyl-CoA; Glycerol 3-phosphate; Hydrogen Ion; LysoPA(20:4(5Z,8Z,11Z,14Z)/0:0); NAD; NADH; PA(20:4(5Z,8Z,11Z,14Z)/22:5(7Z,10Z,13Z,16Z,19Z)); Phosphate; TG(20:4(5Z,8Z,11Z,14Z)/22:5(7Z,10Z,13Z,16Z,19Z)/20:5(5Z,8Z,11Z,14Z,17Z)); Water

References
PMID 15057822, PMID 22673903